A2M03 (sirno/niche_expansion_data): Transport, extracellular
Organism: an organism or community that the file does not name
36 reactions and 22 genes.
The model file names no subsystems; reactions are grouped by the subsystem or pathway that their identifiers have in BiGG, VMH, KEGG or MetaCyc, so a group may be only a fragment of its pathway.

- Acetaldehyde [extracellular space] ⇌ Acetaldehyde [cytosol]. Acetaldehyde reversible transport, spontaneous (no gene).
- L-Alanine [extracellular space] + H+ [extracellular space] ⇌ L-Alanine [cytosol] + H+ [cytosol]. L alanine reversible transport via proton symport, encoded by SEED_fig_6666666_304714_peg_2119 or SEED_fig_6666666_304714_peg_2574.
- L-Alanine [extracellular space] + Sodium [extracellular space] → L-Alanine [cytosol] + Sodium [cytosol]. Alanine-Sodium symporter, encoded by SEED_fig_6666666_304714_peg_2119.
- L-Arginine [extracellular space] + H+ [extracellular space] → L-Arginine [cytosol] + H+ [cytosol]. L arganine reversible transport via proton symport, encoded by SEED_fig_6666666_304714_peg_4540.
- Benzoate [extracellular space] ⇌ Benzoate [cytosol]. Benzoate transport (diffusion), spontaneous (no gene).
- Choline [extracellular space] + H+ [extracellular space] ⇌ Choline [cytosol] + H+ [cytosol]. Choline transport via proton symport, no gene assigned.
- CO2 [extracellular space] ⇌ CO2 [cytosol]. CO2 transporter via diffusion, spontaneous (no gene).
- Carbon monoxide [cytosol] ⇌ Carbon monoxide [extracellular space]. CO transporter via diffusion, no gene assigned.
- Deoxyadenosine [extracellular space] + H+ [extracellular space] → Deoxyadenosine [cytosol] + H+ [cytosol]. Deoxyadenosine transport in via proton symport, encoded by SEED_fig_6666666_304714_peg_2781.
- Deoxycytidine [extracellular space] + H+ [extracellular space] → Deoxycytidine [cytosol] + H+ [cytosol]. Deoxycytidine transport in via proton symport, encoded by SEED_fig_6666666_304714_peg_2781.
- ATP [cytosol] + H2O [cytosol] + Deoxyribose [extracellular space] → ADP [cytosol] + H+ [cytosol] + Phosphate [cytosol] + Deoxyribose [cytosol]. Deoxyribose transport via ABC system, encoded by SEED_fig_6666666_304714_peg_809 and SEED_fig_6666666_304714_peg_810 and SEED_fig_6666666_304714_peg_811.
- Deoxyuridine [extracellular space] + H+ [extracellular space] → Deoxyuridine [cytosol] + H+ [cytosol]. Deoxyuridine transport in via proton symport, encoded by SEED_fig_6666666_304714_peg_2781.
- Ethanolamine [extracellular space] ⇌ Ethanolamine [cytosol]. Ethanolamine transport via diffusion  extracellular, no gene assigned.
- L-Fucose [extracellular space] + H+ [extracellular space] ⇌ L-Fucose [cytosol] + H+ [cytosol]. L-fucose transport via proton symport, encoded by SEED_fig_6666666_304714_peg_4014.
- D-Glyceraldehyde [extracellular space] ⇌ D-Glyceraldehyde [cytosol]. Glyceraldehyde facilitated diffusion, encoded by SEED_fig_6666666_304714_peg_3942.
- Glycerol [cytosol] ⇌ Glycerol [extracellular space]. Glycerol transport via channel, encoded by SEED_fig_6666666_304714_peg_3942.
- Glycine [extracellular space] + H+ [extracellular space] ⇌ Glycine [cytosol] + H+ [cytosol]. Glycine reversible transport via proton symport, encoded by SEED_fig_6666666_304714_peg_2119.
- H2O [extracellular space] ⇌ H2O [cytosol]. H2O transport via diffusion, encoded by SEED_fig_6666666_304714_peg_3071 (can also be spontaneous).
- Hydrogen sulfide [extracellular space] ⇌ Hydrogen sulfide [cytosol]. H2St, spontaneous (no gene).
- Hypoxanthine [extracellular space] ⇌ Hypoxanthine [cytosol]. Hypoxanthine transport, no gene assigned.
- H+ [extracellular space] + L-Idonate [extracellular space] ⇌ H+ [cytosol] + L-Idonate [cytosol]. L-idonate transport via proton symport, reversible (EC 3.6.3), encoded by SEED_fig_6666666_304714_peg_3622.
- H+ [extracellular space] + Potassium [extracellular space] → H+ [cytosol] + Potassium [cytosol]. Potassium reversible transport  via proton symport, encoded by SEED_fig_6666666_304714_peg_2675.
- H+ [extracellular space] + Lactose [extracellular space] ⇌ H+ [cytosol] + Lactose [cytosol]. Lactose transport via proton symport, no gene assigned.
- Nicotinate [extracellular space] → Nicotinate [cytosol]. Nicotinic acid transport, no gene assigned.
- Sodium [cytosol] + H+ [extracellular space] → H+ [cytosol] + Sodium [extracellular space]. Sodium proton antiporter  HNA is 11, encoded by SEED_fig_6666666_304714_peg_1346 or SEED_fig_6666666_304714_peg_1356 or SEED_fig_6666666_304714_peg_3218 or SEED_fig_6666666_304714_peg_515 or SEED_fig_6666666_304714_peg_750.
- Ammonium [extracellular space] ⇌ Ammonium [cytosol]. Ammonia reversible transport, spontaneous (no gene).
- NMN [extracellular space] → NMN [cytosol]. NMN permease, encoded by SEED_fig_6666666_304714_peg_1187.
- Nitric oxide [extracellular space] ⇌ Nitric oxide [cytosol]. NO transport (diffusion), no gene assigned.
- O2 [extracellular space] ⇌ O2 [cytosol]. O2 transport  diffusion, spontaneous (no gene).
- H+ [extracellular space] + Phosphate [extracellular space] ⇌ H+ [cytosol] + Phosphate [cytosol]. Phosphate reversible transport via symport, encoded by SEED_fig_6666666_304714_peg_2088.
- H+ [extracellular space] + L-Proline [extracellular space] ⇌ H+ [cytosol] + L-Proline [cytosol]. L proline reversible transport via proton symport, encoded by SEED_fig_6666666_304714_peg_3270.
- Sodium [extracellular space] + L-Proline [extracellular space] → Sodium [cytosol] + L-Proline [cytosol]. Na+/Proline-L symporter, encoded by SEED_fig_6666666_304714_peg_2407 or SEED_fig_6666666_304714_peg_3270.
- 2 Sodium [extracellular space] + Sulfate [extracellular space] → 2 Sodium [cytosol] + Sulfate [cytosol]. SO4t4 2, encoded by SEED_fig_6666666_304714_peg_3822.
- Urea [extracellular space] ⇌ Urea [cytosol]. Urea transport via facilitate diffusion, encoded by SEED_fig_6666666_304714_peg_3942.
- H+ [extracellular space] + Uridine [extracellular space] → H+ [cytosol] + Uridine [cytosol]. Uridine transport in via proton symport, encoded by SEED_fig_6666666_304714_peg_2781.
- H+ [extracellular space] + Xanthosine [extracellular space] ⇌ H+ [cytosol] + Xanthosine [cytosol]. Xanthosine transport in via proton symport, no gene assigned.

Genes: SEED_fig_6666666_304714_peg_2119, SEED_fig_6666666_304714_peg_2574, SEED_fig_6666666_304714_peg_4540, SEED_fig_6666666_304714_peg_2781, SEED_fig_6666666_304714_peg_809, SEED_fig_6666666_304714_peg_810, SEED_fig_6666666_304714_peg_811, SEED_fig_6666666_304714_peg_4014, SEED_fig_6666666_304714_peg_3942, SEED_fig_6666666_304714_peg_3071, SEED_fig_6666666_304714_peg_3622, SEED_fig_6666666_304714_peg_2675, SEED_fig_6666666_304714_peg_1346, SEED_fig_6666666_304714_peg_1356, SEED_fig_6666666_304714_peg_3218, SEED_fig_6666666_304714_peg_515, SEED_fig_6666666_304714_peg_750, SEED_fig_6666666_304714_peg_1187, SEED_fig_6666666_304714_peg_2088, SEED_fig_6666666_304714_peg_3270, SEED_fig_6666666_304714_peg_2407, SEED_fig_6666666_304714_peg_3822